One subsystem of SRR9222246.asm1 (Gibbons-Lab/2021_microbiome_course_data), a genome-scale metabolic model of an organism or community that the file does not name: 16 reactions and 13 genes.
The model file names no subsystems; reactions are grouped by the subsystem or pathway that their identifiers have in BiGG, VMH, KEGG or MetaCyc, so a group may be only a fragment of its pathway.

- Cellobiose 6 phosphate C12H21O14P + H2O → D-Glucose 6-phosphate + D-Glucose + 2 H+ in the cytosol. 6PHBG_2, encoded by k141_18_226 or k141_35_41.
- H2O + Maltose 6'-phosphate ⇌ D-Glucose 6-phosphate + D-Glucose in the cytosol. Maltose 6  phosphate glucosidase (EC 3.2.1.122), encoded by k141_35_41.
- Cellobiose + H2O ⇌ 2 D-Glucose in the cytosol. Beta-glucosidase (EC 3.2.1.21, 3.2.1.74), encoded by k141_35_41.
- ATP + Cellobiose + H2O → ADP + D-Glucose 6-phosphate + D-Glucose + H+ in the cytosol. Beta-glucoside kinase, encoded by k141_171_74.
- H2O + Sucrose 6-phosphate → Beta-D-fructose + D-Glucose 6-phosphate in the cytosol. FFSD_2, encoded by k141_23_25.
- 4 ADPglucose → 4 ADP + Glycogen 4 units linear glucan + 4 H+ in the cytosol. Glycogen synthase  ADPGlc   4 units, encoded by k141_139_193.
- Glycogen 4 units linear glucan → Branching glycogen 4 units in the cytosol. 1 4 alpha glucan branching enzyme  glyg4n   bglyg4n, encoded by k141_139_190.
- Branching glycogen 4 units + 4 Phosphate → 4 D-Glucose 1-phosphate in the cytosol. Glycogen phosphorylase  4 units, encoded by k141_139_194.
- Branching glycogen 4 units → Glycogen 4 units linear glucan in the cytosol. Glycogen debranching enzyme  bglyg4n   glyg4n, encoded by k141_139_189.
- Glycogen 4 units linear glucan + 4 Phosphate → 4 D-Glucose 1-phosphate in the cytosol. Glycogen phosphorylase  4 units, encoded by k141_139_194.
- Branching glycogen 4 units + H2O → Maltotetraose in the cytosol. Isoamylase, encoded by k141_139_189.
- ATP + Maltose ⇌ ADP + H+ + Alpha-maltose 1-phosphate in the cytosol. RXN-12960, encoded by k141_158_107.
- 2 Alpha-maltose 1-phosphate → Glycogen 4 units linear glucan + 2 Phosphate in the cytosol. Maltosyltransferase  4 units specific, no gene assigned.
- H2O + Maltose → 2 D-Glucose in the cytosol. Alpha glucosidase (EC 3.2.1.20), encoded by k141_158_107 or k141_18_197 or k141_88_10.
- Maltose + Phosphate → H2O + Maltose 6'-phosphate in the cytosol. MNXR86162, encoded by k141_96_3.
- Beta D Glucose 1 phosphate → D-Glucose 6-phosphate in the cytosol. PGMT_2, encoded by k141_139_8.

Genes: k141_18_226, k141_35_41, k141_171_74, k141_23_25, k141_139_190, k141_139_194, k141_139_193, k141_139_189, k141_158_107, k141_18_197, k141_88_10, k141_96_3, k141_139_8

Subsystem: Starch and sucrose metabolism